Sphingoglycolipid metabolism in Saccharomyces cerevisiae S288C
Subsystem of The Consensus Genome-Scale Metabolic Model of Yeast (hongzhonglu/digital_cell_course), a genome-scale metabolic model of Saccharomyces cerevisiae S288C. It holds 90 reactions and 4 genes.

1. MIPC synthase, EC 2.-.-.-, 2.4.-.-
   GDP-alpha-D-mannose + inositol-P-ceramide A (C24) → GDP + H+ + mannosylinositol phosphorylceramide A (C24)  (Golgi)
   Genes: (CSG2 and CSH1) or (CSG2 and SUR1)
   Evidence: PMID 12954640, 18296751
   Note: model.S(604,597) curated (PR #222)

2. inositolphosphotransferase (PI (1-16:0, 2-16:1) MIPC-A (C24)), EC 2.-.-.-
   mannosylinositol phosphorylceramide A (C24) [Golgi] + 1-phosphatidyl-1D-myo-inositol (1-16:0, 2-16:1) [Golgi membrane] → inositol phosphomannosylinositol phosphoceramide A (C24) [Golgi] + diglyceride (1-16:0, 2-16:1) [Golgi membrane]
   Genes: IPT1
   Evidence: PMID 18296751, 9368028

3. inositolphosphotransferase (PI (1-16:1, 2-16:1) MIPC-A (C24)), EC 2.-.-.-
   mannosylinositol phosphorylceramide A (C24) [Golgi] + 1-phosphatidyl-1D-myo-inositol (1-16:1, 2-16:1) [Golgi membrane] → inositol phosphomannosylinositol phosphoceramide A (C24) [Golgi] + diglyceride (1-16:1, 2-16:1) [Golgi membrane]
   Genes: IPT1
   Evidence: PMID 18296751, 9368028

4. inositolphosphotransferase (PI (1-18:0, 2-16:1) MIPC-A (C24)), EC 2.-.-.-
   mannosylinositol phosphorylceramide A (C24) [Golgi] + 1-phosphatidyl-1D-myo-inositol (1-18:0, 2-16:1) [Golgi membrane] → inositol phosphomannosylinositol phosphoceramide A (C24) [Golgi] + diglyceride (1-18:0, 2-16:1) [Golgi membrane]
   Genes: IPT1
   Evidence: PMID 18296751, 9368028

5. inositolphosphotransferase (PI (1-18:1, 2-16:1) MIPC-A (C24)), EC 2.-.-.-
   mannosylinositol phosphorylceramide A (C24) [Golgi] + 1-phosphatidyl-1D-myo-inositol (1-18:1, 2-16:1) [Golgi membrane] → inositol phosphomannosylinositol phosphoceramide A (C24) [Golgi] + diglyceride (1-18:1, 2-16:1) [Golgi membrane]
   Genes: IPT1
   Evidence: PMID 18296751, 9368028

6. inositolphosphotransferase (PI (1-16:0, 2-18:1) MIPC-A (C24)), EC 2.-.-.-
   mannosylinositol phosphorylceramide A (C24) [Golgi] + 1-phosphatidyl-1D-myo-inositol (1-16:0, 2-18:1) [Golgi membrane] → inositol phosphomannosylinositol phosphoceramide A (C24) [Golgi] + diglyceride (1-16:0, 2-18:1) [Golgi membrane]
   Genes: IPT1
   Evidence: PMID 18296751, 9368028

7. inositolphosphotransferase (PI (1-16:1, 2-18:1) MIPC-A (C24)), EC 2.-.-.-
   mannosylinositol phosphorylceramide A (C24) [Golgi] + 1-phosphatidyl-1D-myo-inositol (1-16:1, 2-18:1) [Golgi membrane] → inositol phosphomannosylinositol phosphoceramide A (C24) [Golgi] + diglyceride (1-16:1, 2-18:1) [Golgi membrane]
   Genes: IPT1
   Evidence: PMID 18296751, 9368028

8. inositolphosphotransferase (PI (1-18:0, 2-18:1) MIPC-A (C24)), EC 2.-.-.-
   mannosylinositol phosphorylceramide A (C24) [Golgi] + 1-phosphatidyl-1D-myo-inositol (1-18:0, 2-18:1) [Golgi membrane] → inositol phosphomannosylinositol phosphoceramide A (C24) [Golgi] + diglyceride (1-18:0, 2-18:1) [Golgi membrane]
   Genes: IPT1
   Evidence: PMID 18296751, 9368028

9. inositolphosphotransferase (PI (1-18:1, 2-18:1) MIPC-A (C24)), EC 2.-.-.-
   mannosylinositol phosphorylceramide A (C24) [Golgi] + 1-phosphatidyl-1D-myo-inositol (1-18:1, 2-18:1) [Golgi membrane] → inositol phosphomannosylinositol phosphoceramide A (C24) [Golgi] + diglyceride (1-18:1, 2-18:1) [Golgi membrane]
   Genes: IPT1
   Evidence: PMID 18296751, 9368028

10. MIPC synthase, EC 2.-.-.-, 2.4.-.-
   GDP-alpha-D-mannose + inositol-P-ceramide A (C26) → GDP + H+ + mannosylinositol phosphorylceramide A (C26)  (Golgi)
   Genes: (CSG2 and CSH1) or (CSG2 and SUR1)
   Evidence: PMID 12954640, 18296751
   Note: model.S(604,598) curated (PR #222)

11. inositolphosphotransferase (PI (1-16:0, 2-16:1) MIPC-A (C26)), EC 2.-.-.-
   mannosylinositol phosphorylceramide A (C26) [Golgi] + 1-phosphatidyl-1D-myo-inositol (1-16:0, 2-16:1) [Golgi membrane] → inositol phosphomannosylinositol phosphoceramide A (C26) [Golgi] + diglyceride (1-16:0, 2-16:1) [Golgi membrane]
   Genes: IPT1
   Evidence: PMID 18296751, 9368028

12. inositolphosphotransferase (PI (1-16:1, 2-16:1) MIPC-A (C26)), EC 2.-.-.-
   mannosylinositol phosphorylceramide A (C26) [Golgi] + 1-phosphatidyl-1D-myo-inositol (1-16:1, 2-16:1) [Golgi membrane] → inositol phosphomannosylinositol phosphoceramide A (C26) [Golgi] + diglyceride (1-16:1, 2-16:1) [Golgi membrane]
   Genes: IPT1
   Evidence: PMID 18296751, 9368028

13. inositolphosphotransferase (PI (1-18:0, 2-16:1) MIPC-A (C26)), EC 2.-.-.-
   mannosylinositol phosphorylceramide A (C26) [Golgi] + 1-phosphatidyl-1D-myo-inositol (1-18:0, 2-16:1) [Golgi membrane] → inositol phosphomannosylinositol phosphoceramide A (C26) [Golgi] + diglyceride (1-18:0, 2-16:1) [Golgi membrane]
   Genes: IPT1
   Evidence: PMID 18296751, 9368028

14. inositolphosphotransferase (PI (1-18:1, 2-16:1) MIPC-A (C26)), EC 2.-.-.-
   mannosylinositol phosphorylceramide A (C26) [Golgi] + 1-phosphatidyl-1D-myo-inositol (1-18:1, 2-16:1) [Golgi membrane] → inositol phosphomannosylinositol phosphoceramide A (C26) [Golgi] + diglyceride (1-18:1, 2-16:1) [Golgi membrane]
   Genes: IPT1
   Evidence: PMID 18296751, 9368028

15. inositolphosphotransferase (PI (1-16:0, 2-18:1) MIPC-A (C26)), EC 2.-.-.-
   mannosylinositol phosphorylceramide A (C26) [Golgi] + 1-phosphatidyl-1D-myo-inositol (1-16:0, 2-18:1) [Golgi membrane] → inositol phosphomannosylinositol phosphoceramide A (C26) [Golgi] + diglyceride (1-16:0, 2-18:1) [Golgi membrane]
   Genes: IPT1
   Evidence: PMID 18296751, 9368028

16. inositolphosphotransferase (PI (1-16:1, 2-18:1) MIPC-A (C26)), EC 2.-.-.-
   mannosylinositol phosphorylceramide A (C26) [Golgi] + 1-phosphatidyl-1D-myo-inositol (1-16:1, 2-18:1) [Golgi membrane] → inositol phosphomannosylinositol phosphoceramide A (C26) [Golgi] + diglyceride (1-16:1, 2-18:1) [Golgi membrane]
   Genes: IPT1
   Evidence: PMID 18296751, 9368028

17. inositolphosphotransferase (PI (1-18:0, 2-18:1) MIPC-A (C26)), EC 2.-.-.-
   mannosylinositol phosphorylceramide A (C26) [Golgi] + 1-phosphatidyl-1D-myo-inositol (1-18:0, 2-18:1) [Golgi membrane] → inositol phosphomannosylinositol phosphoceramide A (C26) [Golgi] + diglyceride (1-18:0, 2-18:1) [Golgi membrane]
   Genes: IPT1
   Evidence: PMID 18296751, 9368028

18. inositolphosphotransferase (PI (1-18:1, 2-18:1) MIPC-A (C26)), EC 2.-.-.-
   mannosylinositol phosphorylceramide A (C26) [Golgi] + 1-phosphatidyl-1D-myo-inositol (1-18:1, 2-18:1) [Golgi membrane] → inositol phosphomannosylinositol phosphoceramide A (C26) [Golgi] + diglyceride (1-18:1, 2-18:1) [Golgi membrane]
   Genes: IPT1
   Evidence: PMID 18296751, 9368028

19. MIPC synthase, EC 2.-.-.-, 2.4.-.-
   GDP-alpha-D-mannose + inositol-P-ceramide B' (C24) → GDP + H+ + mannosylinositol phosphorylceramide B' (C24)  (Golgi)
   Genes: (CSG2 and CSH1) or (CSG2 and SUR1)
   Evidence: PMID 12954640, 18296751
   Note: model.S(604,599) curated (PR #222)

20. inositolphosphotransferase (PI (1-16:0, 2-16:1) MIPC-B' (C24)), EC 2.-.-.-
   mannosylinositol phosphorylceramide B' (C24) [Golgi] + 1-phosphatidyl-1D-myo-inositol (1-16:0, 2-16:1) [Golgi membrane] → inositol phosphomannosylinositol phosphoceramide B' (C24) [Golgi] + diglyceride (1-16:0, 2-16:1) [Golgi membrane]
   Genes: IPT1
   Evidence: PMID 18296751, 9368028

21. inositolphosphotransferase (PI (1-16:1, 2-16:1) MIPC-B' (C24)), EC 2.-.-.-
   mannosylinositol phosphorylceramide B' (C24) [Golgi] + 1-phosphatidyl-1D-myo-inositol (1-16:1, 2-16:1) [Golgi membrane] → inositol phosphomannosylinositol phosphoceramide B' (C24) [Golgi] + diglyceride (1-16:1, 2-16:1) [Golgi membrane]
   Genes: IPT1
   Evidence: PMID 18296751, 9368028

22. inositolphosphotransferase (PI (1-18:0, 2-16:1) MIPC-B' (C24)), EC 2.-.-.-
   mannosylinositol phosphorylceramide B' (C24) [Golgi] + 1-phosphatidyl-1D-myo-inositol (1-18:0, 2-16:1) [Golgi membrane] → inositol phosphomannosylinositol phosphoceramide B' (C24) [Golgi] + diglyceride (1-18:0, 2-16:1) [Golgi membrane]
   Genes: IPT1
   Evidence: PMID 18296751, 9368028

23. inositolphosphotransferase (PI (1-18:1, 2-16:1) MIPC-B' (C24)), EC 2.-.-.-
   mannosylinositol phosphorylceramide B' (C24) [Golgi] + 1-phosphatidyl-1D-myo-inositol (1-18:1, 2-16:1) [Golgi membrane] → inositol phosphomannosylinositol phosphoceramide B' (C24) [Golgi] + diglyceride (1-18:1, 2-16:1) [Golgi membrane]
   Genes: IPT1
   Evidence: PMID 18296751, 9368028

24. inositolphosphotransferase (PI (1-16:0, 2-18:1) MIPC-B' (C24)), EC 2.-.-.-
   mannosylinositol phosphorylceramide B' (C24) [Golgi] + 1-phosphatidyl-1D-myo-inositol (1-16:0, 2-18:1) [Golgi membrane] → inositol phosphomannosylinositol phosphoceramide B' (C24) [Golgi] + diglyceride (1-16:0, 2-18:1) [Golgi membrane]
   Genes: IPT1
   Evidence: PMID 18296751, 9368028

25. inositolphosphotransferase (PI (1-16:1, 2-18:1) MIPC-B' (C24)), EC 2.-.-.-
   mannosylinositol phosphorylceramide B' (C24) [Golgi] + 1-phosphatidyl-1D-myo-inositol (1-16:1, 2-18:1) [Golgi membrane] → inositol phosphomannosylinositol phosphoceramide B' (C24) [Golgi] + diglyceride (1-16:1, 2-18:1) [Golgi membrane]
   Genes: IPT1
   Evidence: PMID 18296751, 9368028

26. inositolphosphotransferase (PI (1-18:0, 2-18:1) MIPC-B' (C24)), EC 2.-.-.-
   mannosylinositol phosphorylceramide B' (C24) [Golgi] + 1-phosphatidyl-1D-myo-inositol (1-18:0, 2-18:1) [Golgi membrane] → inositol phosphomannosylinositol phosphoceramide B' (C24) [Golgi] + diglyceride (1-18:0, 2-18:1) [Golgi membrane]
   Genes: IPT1
   Evidence: PMID 18296751, 9368028

27. inositolphosphotransferase (PI (1-18:1, 2-18:1) MIPC-B' (C24)), EC 2.-.-.-
   mannosylinositol phosphorylceramide B' (C24) [Golgi] + 1-phosphatidyl-1D-myo-inositol (1-18:1, 2-18:1) [Golgi membrane] → inositol phosphomannosylinositol phosphoceramide B' (C24) [Golgi] + diglyceride (1-18:1, 2-18:1) [Golgi membrane]
   Genes: IPT1
   Evidence: PMID 18296751, 9368028

28. MIPC synthase, EC 2.-.-.-, 2.4.-.-
   GDP-alpha-D-mannose + inositol-P-ceramide B' (C26) → GDP + H+ + mannosylinositol phosphorylceramide B' (C26)  (Golgi)
   Genes: (CSG2 and CSH1) or (CSG2 and SUR1)
   Evidence: PMID 12954640, 18296751
   Note: model.S(604,600) curated (PR #222)

29. inositolphosphotransferase (PI (1-16:0, 2-16:1) MIPC-B' (C26)), EC 2.-.-.-
   mannosylinositol phosphorylceramide B' (C26) [Golgi] + 1-phosphatidyl-1D-myo-inositol (1-16:0, 2-16:1) [Golgi membrane] → inositol phosphomannosylinositol phosphoceramide B' (C26) [Golgi] + diglyceride (1-16:0, 2-16:1) [Golgi membrane]
   Genes: IPT1
   Evidence: PMID 18296751, 9368028

30. inositolphosphotransferase (PI (1-16:1, 2-16:1) MIPC-B' (C26)), EC 2.-.-.-
   mannosylinositol phosphorylceramide B' (C26) [Golgi] + 1-phosphatidyl-1D-myo-inositol (1-16:1, 2-16:1) [Golgi membrane] → inositol phosphomannosylinositol phosphoceramide B' (C26) [Golgi] + diglyceride (1-16:1, 2-16:1) [Golgi membrane]
   Genes: IPT1
   Evidence: PMID 18296751, 9368028

31. inositolphosphotransferase (PI (1-18:0, 2-16:1) MIPC-B' (C26)), EC 2.-.-.-
   mannosylinositol phosphorylceramide B' (C26) [Golgi] + 1-phosphatidyl-1D-myo-inositol (1-18:0, 2-16:1) [Golgi membrane] → inositol phosphomannosylinositol phosphoceramide B' (C26) [Golgi] + diglyceride (1-18:0, 2-16:1) [Golgi membrane]
   Genes: IPT1
   Evidence: PMID 18296751, 9368028

32. inositolphosphotransferase (PI (1-18:1, 2-16:1) MIPC-B' (C26)), EC 2.-.-.-
   mannosylinositol phosphorylceramide B' (C26) [Golgi] + 1-phosphatidyl-1D-myo-inositol (1-18:1, 2-16:1) [Golgi membrane] → inositol phosphomannosylinositol phosphoceramide B' (C26) [Golgi] + diglyceride (1-18:1, 2-16:1) [Golgi membrane]
   Genes: IPT1
   Evidence: PMID 18296751, 9368028

33. inositolphosphotransferase (PI (1-16:0, 2-18:1) MIPC-B' (C26)), EC 2.-.-.-
   mannosylinositol phosphorylceramide B' (C26) [Golgi] + 1-phosphatidyl-1D-myo-inositol (1-16:0, 2-18:1) [Golgi membrane] → inositol phosphomannosylinositol phosphoceramide B' (C26) [Golgi] + diglyceride (1-16:0, 2-18:1) [Golgi membrane]
   Genes: IPT1
   Evidence: PMID 18296751, 9368028

34. inositolphosphotransferase (PI (1-16:1, 2-18:1) MIPC-B' (C26)), EC 2.-.-.-
   mannosylinositol phosphorylceramide B' (C26) [Golgi] + 1-phosphatidyl-1D-myo-inositol (1-16:1, 2-18:1) [Golgi membrane] → inositol phosphomannosylinositol phosphoceramide B' (C26) [Golgi] + diglyceride (1-16:1, 2-18:1) [Golgi membrane]
   Genes: IPT1
   Evidence: PMID 18296751, 9368028

35. inositolphosphotransferase (PI (1-18:0, 2-18:1) MIPC-B' (C26)), EC 2.-.-.-
   mannosylinositol phosphorylceramide B' (C26) [Golgi] + 1-phosphatidyl-1D-myo-inositol (1-18:0, 2-18:1) [Golgi membrane] → inositol phosphomannosylinositol phosphoceramide B' (C26) [Golgi] + diglyceride (1-18:0, 2-18:1) [Golgi membrane]
   Genes: IPT1
   Evidence: PMID 18296751, 9368028

36. inositolphosphotransferase (PI (1-18:1, 2-18:1) MIPC-B' (C26)), EC 2.-.-.-
   mannosylinositol phosphorylceramide B' (C26) [Golgi] + 1-phosphatidyl-1D-myo-inositol (1-18:1, 2-18:1) [Golgi membrane] → inositol phosphomannosylinositol phosphoceramide B' (C26) [Golgi] + diglyceride (1-18:1, 2-18:1) [Golgi membrane]
   Genes: IPT1
   Evidence: PMID 18296751, 9368028

37. MIPC synthase, EC 2.-.-.-, 2.4.-.-
   GDP-alpha-D-mannose + inositol-P-ceramide B (C24) → GDP + H+ + mannosylinositol phosphorylceramide B (C24)  (Golgi)
   Genes: (CSG2 and CSH1) or (CSG2 and SUR1)
   Evidence: PMID 12954640, 18296751
   Note: model.S(604,601) curated (PR #222)

38. inositolphosphotransferase (PI (1-16:0, 2-16:1) MIPC-B (C24)), EC 2.-.-.-
   mannosylinositol phosphorylceramide B (C24) [Golgi] + 1-phosphatidyl-1D-myo-inositol (1-16:0, 2-16:1) [Golgi membrane] → inositol phosphomannosylinositol phosphoceramide B (C24) [Golgi] + diglyceride (1-16:0, 2-16:1) [Golgi membrane]
   Genes: IPT1
   Evidence: PMID 18296751, 9368028

39. inositolphosphotransferase (PI (1-16:1, 2-16:1) MIPC-B (C24)), EC 2.-.-.-
   mannosylinositol phosphorylceramide B (C24) [Golgi] + 1-phosphatidyl-1D-myo-inositol (1-16:1, 2-16:1) [Golgi membrane] → inositol phosphomannosylinositol phosphoceramide B (C24) [Golgi] + diglyceride (1-16:1, 2-16:1) [Golgi membrane]
   Genes: IPT1
   Evidence: PMID 18296751, 9368028

40. inositolphosphotransferase (PI (1-18:0, 2-16:1) MIPC-B (C24)), EC 2.-.-.-
   mannosylinositol phosphorylceramide B (C24) [Golgi] + 1-phosphatidyl-1D-myo-inositol (1-18:0, 2-16:1) [Golgi membrane] → inositol phosphomannosylinositol phosphoceramide B (C24) [Golgi] + diglyceride (1-18:0, 2-16:1) [Golgi membrane]
   Genes: IPT1
   Evidence: PMID 18296751, 9368028

41. inositolphosphotransferase (PI (1-18:1, 2-16:1) MIPC-B (C24)), EC 2.-.-.-
   mannosylinositol phosphorylceramide B (C24) [Golgi] + 1-phosphatidyl-1D-myo-inositol (1-18:1, 2-16:1) [Golgi membrane] → inositol phosphomannosylinositol phosphoceramide B (C24) [Golgi] + diglyceride (1-18:1, 2-16:1) [Golgi membrane]
   Genes: IPT1
   Evidence: PMID 18296751, 9368028

42. inositolphosphotransferase (PI (1-16:0, 2-18:1) MIPC-B (C24)), EC 2.-.-.-
   mannosylinositol phosphorylceramide B (C24) [Golgi] + 1-phosphatidyl-1D-myo-inositol (1-16:0, 2-18:1) [Golgi membrane] → inositol phosphomannosylinositol phosphoceramide B (C24) [Golgi] + diglyceride (1-16:0, 2-18:1) [Golgi membrane]
   Genes: IPT1
   Evidence: PMID 18296751, 9368028

43. inositolphosphotransferase (PI (1-16:1, 2-18:1) MIPC-B (C24)), EC 2.-.-.-
   mannosylinositol phosphorylceramide B (C24) [Golgi] + 1-phosphatidyl-1D-myo-inositol (1-16:1, 2-18:1) [Golgi membrane] → inositol phosphomannosylinositol phosphoceramide B (C24) [Golgi] + diglyceride (1-16:1, 2-18:1) [Golgi membrane]
   Genes: IPT1
   Evidence: PMID 18296751, 9368028

44. inositolphosphotransferase (PI (1-18:0, 2-18:1) MIPC-B (C24)), EC 2.-.-.-
   mannosylinositol phosphorylceramide B (C24) [Golgi] + 1-phosphatidyl-1D-myo-inositol (1-18:0, 2-18:1) [Golgi membrane] → inositol phosphomannosylinositol phosphoceramide B (C24) [Golgi] + diglyceride (1-18:0, 2-18:1) [Golgi membrane]
   Genes: IPT1
   Evidence: PMID 18296751, 9368028

45. inositolphosphotransferase (PI (1-18:1, 2-18:1) MIPC-B (C24)), EC 2.-.-.-
   mannosylinositol phosphorylceramide B (C24) [Golgi] + 1-phosphatidyl-1D-myo-inositol (1-18:1, 2-18:1) [Golgi membrane] → inositol phosphomannosylinositol phosphoceramide B (C24) [Golgi] + diglyceride (1-18:1, 2-18:1) [Golgi membrane]
   Genes: IPT1
   Evidence: PMID 18296751, 9368028

46. MIPC synthase, EC 2.-.-.-, 2.4.-.-
   GDP-alpha-D-mannose + inositol-P-ceramide B (C26) → GDP + H+ + mannosylinositol phosphorylceramide B (C26)  (Golgi)
   Genes: (CSG2 and CSH1) or (CSG2 and SUR1)
   Evidence: PMID 12954640, 18296751
   Note: model.S(604,602) curated (PR #222)

47. inositolphosphotransferase (PI (1-16:0, 2-16:1) MIPC-B (C26)), EC 2.-.-.-
   mannosylinositol phosphorylceramide B (C26) [Golgi] + 1-phosphatidyl-1D-myo-inositol (1-16:0, 2-16:1) [Golgi membrane] → inositol phosphomannosylinositol phosphoceramide B (C26) [Golgi] + diglyceride (1-16:0, 2-16:1) [Golgi membrane]
   Genes: IPT1
   Evidence: PMID 18296751, 9368028

48. inositolphosphotransferase (PI (1-16:1, 2-16:1) MIPC-B (C26)), EC 2.-.-.-
   mannosylinositol phosphorylceramide B (C26) [Golgi] + 1-phosphatidyl-1D-myo-inositol (1-16:1, 2-16:1) [Golgi membrane] → inositol phosphomannosylinositol phosphoceramide B (C26) [Golgi] + diglyceride (1-16:1, 2-16:1) [Golgi membrane]
   Genes: IPT1
   Evidence: PMID 18296751, 9368028

49. inositolphosphotransferase (PI (1-18:0, 2-16:1) MIPC-B (C26)), EC 2.-.-.-
   mannosylinositol phosphorylceramide B (C26) [Golgi] + 1-phosphatidyl-1D-myo-inositol (1-18:0, 2-16:1) [Golgi membrane] → inositol phosphomannosylinositol phosphoceramide B (C26) [Golgi] + diglyceride (1-18:0, 2-16:1) [Golgi membrane]
   Genes: IPT1
   Evidence: PMID 18296751, 9368028

50. inositolphosphotransferase (PI (1-18:1, 2-16:1) MIPC-B (C26)), EC 2.-.-.-
   mannosylinositol phosphorylceramide B (C26) [Golgi] + 1-phosphatidyl-1D-myo-inositol (1-18:1, 2-16:1) [Golgi membrane] → inositol phosphomannosylinositol phosphoceramide B (C26) [Golgi] + diglyceride (1-18:1, 2-16:1) [Golgi membrane]
   Genes: IPT1
   Evidence: PMID 18296751, 9368028

51. inositolphosphotransferase (PI (1-16:0, 2-18:1) MIPC-B (C26)), EC 2.-.-.-
   mannosylinositol phosphorylceramide B (C26) [Golgi] + 1-phosphatidyl-1D-myo-inositol (1-16:0, 2-18:1) [Golgi membrane] → inositol phosphomannosylinositol phosphoceramide B (C26) [Golgi] + diglyceride (1-16:0, 2-18:1) [Golgi membrane]
   Genes: IPT1
   Evidence: PMID 18296751, 9368028

52. inositolphosphotransferase (PI (1-16:1, 2-18:1) MIPC-B (C26)), EC 2.-.-.-
   mannosylinositol phosphorylceramide B (C26) [Golgi] + 1-phosphatidyl-1D-myo-inositol (1-16:1, 2-18:1) [Golgi membrane] → inositol phosphomannosylinositol phosphoceramide B (C26) [Golgi] + diglyceride (1-16:1, 2-18:1) [Golgi membrane]
   Genes: IPT1
   Evidence: PMID 18296751, 9368028

53. inositolphosphotransferase (PI (1-18:0, 2-18:1) MIPC-B (C26)), EC 2.-.-.-
   mannosylinositol phosphorylceramide B (C26) [Golgi] + 1-phosphatidyl-1D-myo-inositol (1-18:0, 2-18:1) [Golgi membrane] → inositol phosphomannosylinositol phosphoceramide B (C26) [Golgi] + diglyceride (1-18:0, 2-18:1) [Golgi membrane]
   Genes: IPT1
   Evidence: PMID 18296751, 9368028

54. inositolphosphotransferase (PI (1-18:1, 2-18:1) MIPC-B (C26)), EC 2.-.-.-
   mannosylinositol phosphorylceramide B (C26) [Golgi] + 1-phosphatidyl-1D-myo-inositol (1-18:1, 2-18:1) [Golgi membrane] → inositol phosphomannosylinositol phosphoceramide B (C26) [Golgi] + diglyceride (1-18:1, 2-18:1) [Golgi membrane]
   Genes: IPT1
   Evidence: PMID 18296751, 9368028

55. MIPC synthase, EC 2.-.-.-, 2.4.-.-
   GDP-alpha-D-mannose + inositol-P-ceramide C (C24) → GDP + H+ + mannosylinositol phosphorylceramide C (C24)  (Golgi)
   Genes: (CSG2 and CSH1) or (CSG2 and SUR1)
   Evidence: PMID 12954640, 18296751
   Note: model.S(604,603) curated (PR #222)

56. inositolphosphotransferase (PI (1-16:0, 2-16:1) MIPC-C (C24)), EC 2.-.-.-
   mannosylinositol phosphorylceramide C (C24) [Golgi] + 1-phosphatidyl-1D-myo-inositol (1-16:0, 2-16:1) [Golgi membrane] → inositol phosphomannosylinositol phosphoceramide C (C24) [Golgi] + diglyceride (1-16:0, 2-16:1) [Golgi membrane]
   Genes: IPT1
   Evidence: PMID 18296751, 9368028

57. inositolphosphotransferase (PI (1-16:1, 2-16:1) MIPC-C (C24)), EC 2.-.-.-
   mannosylinositol phosphorylceramide C (C24) [Golgi] + 1-phosphatidyl-1D-myo-inositol (1-16:1, 2-16:1) [Golgi membrane] → inositol phosphomannosylinositol phosphoceramide C (C24) [Golgi] + diglyceride (1-16:1, 2-16:1) [Golgi membrane]
   Genes: IPT1
   Evidence: PMID 18296751, 9368028

58. inositolphosphotransferase (PI (1-18:0, 2-16:1) MIPC-C (C24)), EC 2.-.-.-
   mannosylinositol phosphorylceramide C (C24) [Golgi] + 1-phosphatidyl-1D-myo-inositol (1-18:0, 2-16:1) [Golgi membrane] → inositol phosphomannosylinositol phosphoceramide C (C24) [Golgi] + diglyceride (1-18:0, 2-16:1) [Golgi membrane]
   Genes: IPT1
   Evidence: PMID 18296751, 9368028

59. inositolphosphotransferase (PI (1-18:1, 2-16:1) MIPC-C (C24)), EC 2.-.-.-
   mannosylinositol phosphorylceramide C (C24) [Golgi] + 1-phosphatidyl-1D-myo-inositol (1-18:1, 2-16:1) [Golgi membrane] → inositol phosphomannosylinositol phosphoceramide C (C24) [Golgi] + diglyceride (1-18:1, 2-16:1) [Golgi membrane]
   Genes: IPT1
   Evidence: PMID 18296751, 9368028

60. inositolphosphotransferase (PI (1-16:0, 2-18:1) MIPC-C (C24)), EC 2.-.-.-
   mannosylinositol phosphorylceramide C (C24) [Golgi] + 1-phosphatidyl-1D-myo-inositol (1-16:0, 2-18:1) [Golgi membrane] → inositol phosphomannosylinositol phosphoceramide C (C24) [Golgi] + diglyceride (1-16:0, 2-18:1) [Golgi membrane]
   Genes: IPT1
   Evidence: PMID 18296751, 9368028

61. inositolphosphotransferase (PI (1-16:1, 2-18:1) MIPC-C (C24)), EC 2.-.-.-
   mannosylinositol phosphorylceramide C (C24) [Golgi] + 1-phosphatidyl-1D-myo-inositol (1-16:1, 2-18:1) [Golgi membrane] → inositol phosphomannosylinositol phosphoceramide C (C24) [Golgi] + diglyceride (1-16:1, 2-18:1) [Golgi membrane]
   Genes: IPT1
   Evidence: PMID 18296751, 9368028

62. inositolphosphotransferase (PI (1-18:0, 2-18:1) MIPC-C (C24)), EC 2.-.-.-
   mannosylinositol phosphorylceramide C (C24) [Golgi] + 1-phosphatidyl-1D-myo-inositol (1-18:0, 2-18:1) [Golgi membrane] → inositol phosphomannosylinositol phosphoceramide C (C24) [Golgi] + diglyceride (1-18:0, 2-18:1) [Golgi membrane]
   Genes: IPT1
   Evidence: PMID 18296751, 9368028

63. inositolphosphotransferase (PI (1-18:1, 2-18:1) MIPC-C (C24)), EC 2.-.-.-
   mannosylinositol phosphorylceramide C (C24) [Golgi] + 1-phosphatidyl-1D-myo-inositol (1-18:1, 2-18:1) [Golgi membrane] → inositol phosphomannosylinositol phosphoceramide C (C24) [Golgi] + diglyceride (1-18:1, 2-18:1) [Golgi membrane]
   Genes: IPT1
   Evidence: PMID 18296751, 9368028

64. MIPC synthase, EC 2.-.-.-, 2.4.-.-
   GDP-alpha-D-mannose + inositol-P-ceramide C (C26) → GDP + H+ + mannosylinositol phosphorylceramide C (C26)  (Golgi)
   Genes: (CSG2 and CSH1) or (CSG2 and SUR1)
   Evidence: PMID 12954640, 18296751
   Note: model.S(604,604) curated (PR #222)

65. inositolphosphotransferase (PI (1-16:0, 2-16:1) MIPC-C (C26)), EC 2.-.-.-
   mannosylinositol phosphorylceramide C (C26) [Golgi] + 1-phosphatidyl-1D-myo-inositol (1-16:0, 2-16:1) [Golgi membrane] → inositol phosphomannosylinositol phosphoceramide C (C26) [Golgi] + diglyceride (1-16:0, 2-16:1) [Golgi membrane]
   Genes: IPT1
   Evidence: PMID 18296751, 9368028

66. inositolphosphotransferase (PI (1-16:1, 2-16:1) MIPC-C (C26)), EC 2.-.-.-
   mannosylinositol phosphorylceramide C (C26) [Golgi] + 1-phosphatidyl-1D-myo-inositol (1-16:1, 2-16:1) [Golgi membrane] → inositol phosphomannosylinositol phosphoceramide C (C26) [Golgi] + diglyceride (1-16:1, 2-16:1) [Golgi membrane]
   Genes: IPT1
   Evidence: PMID 18296751, 9368028

67. inositolphosphotransferase (PI (1-18:0, 2-16:1) MIPC-C (C26)), EC 2.-.-.-
   mannosylinositol phosphorylceramide C (C26) [Golgi] + 1-phosphatidyl-1D-myo-inositol (1-18:0, 2-16:1) [Golgi membrane] → inositol phosphomannosylinositol phosphoceramide C (C26) [Golgi] + diglyceride (1-18:0, 2-16:1) [Golgi membrane]
   Genes: IPT1
   Evidence: PMID 18296751, 9368028

68. inositolphosphotransferase (PI (1-18:1, 2-16:1) MIPC-C (C26)), EC 2.-.-.-
   mannosylinositol phosphorylceramide C (C26) [Golgi] + 1-phosphatidyl-1D-myo-inositol (1-18:1, 2-16:1) [Golgi membrane] → inositol phosphomannosylinositol phosphoceramide C (C26) [Golgi] + diglyceride (1-18:1, 2-16:1) [Golgi membrane]
   Genes: IPT1
   Evidence: PMID 18296751, 9368028

69. inositolphosphotransferase (PI (1-16:0, 2-18:1) MIPC-C (C26)), EC 2.-.-.-
   mannosylinositol phosphorylceramide C (C26) [Golgi] + 1-phosphatidyl-1D-myo-inositol (1-16:0, 2-18:1) [Golgi membrane] → inositol phosphomannosylinositol phosphoceramide C (C26) [Golgi] + diglyceride (1-16:0, 2-18:1) [Golgi membrane]
   Genes: IPT1
   Evidence: PMID 18296751, 9368028

70. inositolphosphotransferase (PI (1-16:1, 2-18:1) MIPC-C (C26)), EC 2.-.-.-
   mannosylinositol phosphorylceramide C (C26) [Golgi] + 1-phosphatidyl-1D-myo-inositol (1-16:1, 2-18:1) [Golgi membrane] → inositol phosphomannosylinositol phosphoceramide C (C26) [Golgi] + diglyceride (1-16:1, 2-18:1) [Golgi membrane]
   Genes: IPT1
   Evidence: PMID 18296751, 9368028

71. inositolphosphotransferase (PI (1-18:0, 2-18:1) MIPC-C (C26)), EC 2.-.-.-
   mannosylinositol phosphorylceramide C (C26) [Golgi] + 1-phosphatidyl-1D-myo-inositol (1-18:0, 2-18:1) [Golgi membrane] → inositol phosphomannosylinositol phosphoceramide C (C26) [Golgi] + diglyceride (1-18:0, 2-18:1) [Golgi membrane]
   Genes: IPT1
   Evidence: PMID 18296751, 9368028

72. inositolphosphotransferase (PI (1-18:1, 2-18:1) MIPC-C (C26)), EC 2.-.-.-
   mannosylinositol phosphorylceramide C (C26) [Golgi] + 1-phosphatidyl-1D-myo-inositol (1-18:1, 2-18:1) [Golgi membrane] → inositol phosphomannosylinositol phosphoceramide C (C26) [Golgi] + diglyceride (1-18:1, 2-18:1) [Golgi membrane]
   Genes: IPT1
   Evidence: PMID 18296751, 9368028

73. MIPC synthase, EC 2.-.-.-, 2.4.-.-
   GDP-alpha-D-mannose + inositol-P-ceramide D (C24) → GDP + H+ + mannosylinositol phosphorylceramide D (C24)  (Golgi)
   Genes: (CSG2 and CSH1) or (CSG2 and SUR1)
   Evidence: PMID 12954640, 18296751
   Note: model.S(604,605) curated (PR #222)

74. inositolphosphotransferase (PI (1-16:0, 2-16:1) MIPC-D (C24)), EC 2.-.-.-
   mannosylinositol phosphorylceramide D (C24) [Golgi] + 1-phosphatidyl-1D-myo-inositol (1-16:0, 2-16:1) [Golgi membrane] → inositol phosphomannosylinositol phosphoceramide D (C24) [Golgi] + diglyceride (1-16:0, 2-16:1) [Golgi membrane]
   Genes: IPT1
   Evidence: PMID 18296751, 9368028

75. inositolphosphotransferase (PI (1-16:1, 2-16:1) MIPC-D (C24)), EC 2.-.-.-
   mannosylinositol phosphorylceramide D (C24) [Golgi] + 1-phosphatidyl-1D-myo-inositol (1-16:1, 2-16:1) [Golgi membrane] → inositol phosphomannosylinositol phosphoceramide D (C24) [Golgi] + diglyceride (1-16:1, 2-16:1) [Golgi membrane]
   Genes: IPT1
   Evidence: PMID 18296751, 9368028

76. inositolphosphotransferase (PI (1-18:0, 2-16:1) MIPC-D (C24)), EC 2.-.-.-
   mannosylinositol phosphorylceramide D (C24) [Golgi] + 1-phosphatidyl-1D-myo-inositol (1-18:0, 2-16:1) [Golgi membrane] → inositol phosphomannosylinositol phosphoceramide D (C24) [Golgi] + diglyceride (1-18:0, 2-16:1) [Golgi membrane]
   Genes: IPT1
   Evidence: PMID 18296751, 9368028

77. inositolphosphotransferase (PI (1-18:1, 2-16:1) MIPC-D (C24)), EC 2.-.-.-
   mannosylinositol phosphorylceramide D (C24) [Golgi] + 1-phosphatidyl-1D-myo-inositol (1-18:1, 2-16:1) [Golgi membrane] → inositol phosphomannosylinositol phosphoceramide D (C24) [Golgi] + diglyceride (1-18:1, 2-16:1) [Golgi membrane]
   Genes: IPT1
   Evidence: PMID 18296751, 9368028

78. inositolphosphotransferase (PI (1-16:0, 2-18:1) MIPC-D (C24)), EC 2.-.-.-
   mannosylinositol phosphorylceramide D (C24) [Golgi] + 1-phosphatidyl-1D-myo-inositol (1-16:0, 2-18:1) [Golgi membrane] → inositol phosphomannosylinositol phosphoceramide D (C24) [Golgi] + diglyceride (1-16:0, 2-18:1) [Golgi membrane]
   Genes: IPT1
   Evidence: PMID 18296751, 9368028

79. inositolphosphotransferase (PI (1-16:1, 2-18:1) MIPC-D (C24)), EC 2.-.-.-
   mannosylinositol phosphorylceramide D (C24) [Golgi] + 1-phosphatidyl-1D-myo-inositol (1-16:1, 2-18:1) [Golgi membrane] → inositol phosphomannosylinositol phosphoceramide D (C24) [Golgi] + diglyceride (1-16:1, 2-18:1) [Golgi membrane]
   Genes: IPT1
   Evidence: PMID 18296751, 9368028

80. inositolphosphotransferase (PI (1-18:0, 2-18:1) MIPC-D (C24)), EC 2.-.-.-
   mannosylinositol phosphorylceramide D (C24) [Golgi] + 1-phosphatidyl-1D-myo-inositol (1-18:0, 2-18:1) [Golgi membrane] → inositol phosphomannosylinositol phosphoceramide D (C24) [Golgi] + diglyceride (1-18:0, 2-18:1) [Golgi membrane]
   Genes: IPT1
   Evidence: PMID 18296751, 9368028

81. inositolphosphotransferase (PI (1-18:1, 2-18:1) MIPC-D (C24)), EC 2.-.-.-
   mannosylinositol phosphorylceramide D (C24) [Golgi] + 1-phosphatidyl-1D-myo-inositol (1-18:1, 2-18:1) [Golgi membrane] → inositol phosphomannosylinositol phosphoceramide D (C24) [Golgi] + diglyceride (1-18:1, 2-18:1) [Golgi membrane]
   Genes: IPT1
   Evidence: PMID 18296751, 9368028

82. MIPC synthase, EC 2.-.-.-, 2.4.-.-
   GDP-alpha-D-mannose + inositol-P-ceramide D (C26) → GDP + H+ + mannosylinositol phosphorylceramide D (C26)  (Golgi)
   Genes: (CSG2 and CSH1) or (CSG2 and SUR1)
   Evidence: PMID 12954640, 18296751
   Note: model.S(604,606) curated (PR #222)

83. inositolphosphotransferase (PI (1-16:0, 2-16:1) MIPC-D (C26)), EC 2.-.-.-
   mannosylinositol phosphorylceramide D (C26) [Golgi] + 1-phosphatidyl-1D-myo-inositol (1-16:0, 2-16:1) [Golgi membrane] → inositol phosphomannosylinositol phosphoceramide D (C26) [Golgi] + diglyceride (1-16:0, 2-16:1) [Golgi membrane]
   Genes: IPT1
   Evidence: PMID 18296751, 9368028

84. inositolphosphotransferase (PI (1-16:1, 2-16:1) MIPC-D (C26)), EC 2.-.-.-
   mannosylinositol phosphorylceramide D (C26) [Golgi] + 1-phosphatidyl-1D-myo-inositol (1-16:1, 2-16:1) [Golgi membrane] → inositol phosphomannosylinositol phosphoceramide D (C26) [Golgi] + diglyceride (1-16:1, 2-16:1) [Golgi membrane]
   Genes: IPT1
   Evidence: PMID 18296751, 9368028

85. inositolphosphotransferase (PI (1-18:0, 2-16:1) MIPC-D (C26)), EC 2.-.-.-
   mannosylinositol phosphorylceramide D (C26) [Golgi] + 1-phosphatidyl-1D-myo-inositol (1-18:0, 2-16:1) [Golgi membrane] → inositol phosphomannosylinositol phosphoceramide D (C26) [Golgi] + diglyceride (1-18:0, 2-16:1) [Golgi membrane]
   Genes: IPT1
   Evidence: PMID 18296751, 9368028

86. inositolphosphotransferase (PI (1-18:1, 2-16:1) MIPC-D (C26)), EC 2.-.-.-
   mannosylinositol phosphorylceramide D (C26) [Golgi] + 1-phosphatidyl-1D-myo-inositol (1-18:1, 2-16:1) [Golgi membrane] → inositol phosphomannosylinositol phosphoceramide D (C26) [Golgi] + diglyceride (1-18:1, 2-16:1) [Golgi membrane]
   Genes: IPT1
   Evidence: PMID 18296751, 9368028

87. inositolphosphotransferase (PI (1-16:0, 2-18:1) MIPC-D (C26)), EC 2.-.-.-
   mannosylinositol phosphorylceramide D (C26) [Golgi] + 1-phosphatidyl-1D-myo-inositol (1-16:0, 2-18:1) [Golgi membrane] → inositol phosphomannosylinositol phosphoceramide D (C26) [Golgi] + diglyceride (1-16:0, 2-18:1) [Golgi membrane]
   Genes: IPT1
   Evidence: PMID 18296751, 9368028

88. inositolphosphotransferase (PI (1-16:1, 2-18:1) MIPC-D (C26)), EC 2.-.-.-
   mannosylinositol phosphorylceramide D (C26) [Golgi] + 1-phosphatidyl-1D-myo-inositol (1-16:1, 2-18:1) [Golgi membrane] → inositol phosphomannosylinositol phosphoceramide D (C26) [Golgi] + diglyceride (1-16:1, 2-18:1) [Golgi membrane]
   Genes: IPT1
   Evidence: PMID 18296751, 9368028

89. inositolphosphotransferase (PI (1-18:0, 2-18:1) MIPC-D (C26)), EC 2.-.-.-
   mannosylinositol phosphorylceramide D (C26) [Golgi] + 1-phosphatidyl-1D-myo-inositol (1-18:0, 2-18:1) [Golgi membrane] → inositol phosphomannosylinositol phosphoceramide D (C26) [Golgi] + diglyceride (1-18:0, 2-18:1) [Golgi membrane]
   Genes: IPT1
   Evidence: PMID 18296751, 9368028

90. inositolphosphotransferase (PI (1-18:1, 2-18:1) MIPC-D (C26)), EC 2.-.-.-
   mannosylinositol phosphorylceramide D (C26) [Golgi] + 1-phosphatidyl-1D-myo-inositol (1-18:1, 2-18:1) [Golgi membrane] → inositol phosphomannosylinositol phosphoceramide D (C26) [Golgi] + diglyceride (1-18:1, 2-18:1) [Golgi membrane]
   Genes: IPT1
   Evidence: PMID 18296751, 9368028